KDO2-Lipid A biosynthesis in Rhodopseudomonas palustris CGA009
Subsystem of Rhodopseudomonas palustris CGA009 SEED model (ModelSEED/ProjectNotebooks), a genome-scale metabolic model of Rhodopseudomonas palustris CGA009. It holds 10 reactions and 9 genes.

reaction | equation | compartment | EC | gene rule | PMID
(R)-3-Hydroxytetradecanoly-[acyl-carrier-protein]:UDP-N-acetyl- | UDP-N-acetylglucosamine + HMA → UDP-3-O-(beta-hydroxymyristoyl)-N-acetylglucosamine + ACP | cytosol | 2.3.1.129 | peg.2895 | -
UDP-3-O-acetylglucosamine deacetylase | H2O + UDP-3-O-(beta-hydroxymyristoyl)-N-acetylglucosamine ⇌ Acetate + UDP-3-O-(beta-hydroxymyristoyl)-D-glucosamine | cytosol | 3.5.1.- | peg.3502 | -
UDP-3-O-(3-hydroxymyristoyl)glucosamine acyltransferase | UDP-3-O-(beta-hydroxymyristoyl)-D-glucosamine + HMA → H+ + UDP-2,3-bis(3-hydroxytetradecanoyl)glucosamine + ACP | cytosol | 2.3.1.- | peg.2897 | -
UDP-2,3-bis(3-hydroxytetradecanoyl)-beta-D-glucosamine:2,3-bis-(3- | UDP-2,3-bis(3-hydroxytetradecanoyl)glucosamine + Lipid X ⇌ UDP + Lipid A disaccharide | cytosol | 2.4.1.182 | peg.2893 | -
ATP:2,3,2',3'-tetrakis(3-hydroxytetradecanoyl)-D-glucosaminyl-beta- | ATP + Lipid A disaccharide ⇌ ADP + Lipid IV(A) | cytosol | 2.7.1.130 | peg.1154 | -
3-deoxy-D-manno-octulosonic acid transferase | CMP-KDO + Lipid IV(A) ⇌ CMP + KDO-lipid IV(A) | cytosol | 2.-.-.- | peg.1153 | -
3-deoxy-D-manno-octulosonic acid transferase | CMP-KDO + KDO-lipid IV(A) ⇌ CMP + kdo2-lipid iva | cytosol | 2.-.-.- | peg.1153 | -
Endotoxin Synthesis (lauroyl transferase) | kdo2-lipid iva + Dodecanoyl-ACP → Lauroyl-KDO2-lipid IV(A) + ACP | cytosol | 2.3.1.- | peg.2005 | -
2-Dehydro-3-deoxy-D-octonate-8-phosphate | H2O + Phosphoenolpyruvate + D-Arabinose5-phosphate → Phosphate + H+ + 3-Deoxy-D-manno-octulosonate8-phosphate | cytosol | 2.5.1.55 | peg.2863 | -
CTP:3-deoxy-D-manno-octulosonate cytidylyltransferase | CTP + KDO → PPi + CMP-KDO | cytosol | 2.7.7.38 | peg.3675 | -

Genes: peg.2895, peg.2863, peg.1153, peg.3502, peg.2893, peg.2005, peg.1154, peg.3675, peg.2897